Shigella_1 (cgj-tang/MAMBO_MCMC_run): Limonene and pinene degradation
Organism: Shigella flexneri 2a str. 301
3 reactions and 3 genes.
The model file names no subsystems; reactions are grouped by the subsystem or pathway that their identifiers have in BiGG, VMH, KEGG or MetaCyc, so a group may be only a fragment of its pathway.

- H2O + NAD + trans-2-Methyl-5-isopropylhexa-2,5-dienal <=> NADH + 2 H+ + trans-2-Methyl-5-isopropylhexa-2,5-dienoic acid in the cytosol_0. trans-2-Methyl-5-isopropylhexa-2,5-dienal dehydrogenase (EC 1.2.1.-), encoded by fig|198214.7.peg.4076.
- H2O + NAD + cis-2-Methyl-5-isopropylhexa-2,5-dienal <=> NADH + 2 H+ + cis-2-Methyl-5-isopropylhexa-2,5-dienoic acid in the cytosol_0. cis-2-Methyl-5-isopropylhexa-2,5-dienal dehydrogenase (EC 1.2.1.-), encoded by fig|198214.7.peg.4076.
- H2O + 3-Isopropylbut-3-enoyl-CoA <=> CoA + 2 H+ + 3-Isopropylbut-3-enoic acid in the cytosol_0. 3-Isopropylbut-3-enoyl-CoA thioesterase (EC 3.1.2.-), encoded by (fig|198214.7.peg.2682) or (fig|198214.7.peg.2683).